Nucleotide Metabolism in an organism or community that the file does not name
Subsystem of NbombycisCQ1 (maureencarey/paradigm), a genome-scale metabolic model of an organism or community that the file does not name. It holds 7 reactions and 5 genes.
The model file names no subsystems; reactions are grouped by the subsystem or pathway that their identifiers have in BiGG, VMH, KEGG or MetaCyc, so a group may be only a fragment of its pathway.

1. Adenylate kinase (Inorganic triphosphate) (ADK2), EC 2.7.4.3
   AMP + Inorganic triphosphate -> ADP + Diphosphate  (cytosol)
   Genes: NBO_14g0009-t26_1-p1 or NBO_38g0031-t26_1-p1

2. NTP2
   DATP + H2O -> DADP + H+ + Phosphate  (cytosol)
   Genes: NBO_360g0008-t26_1-p1

3. DTTP nucleotidohydrolase (NTP9), EC 3.6.1.39, 3.6.1.5
   DTTP + H2O -> DTDP + H+ + Phosphate  (cytosol)
   Genes: NBO_360g0008-t26_1-p1

4. 5-Methylcytosine aminohydrolase (MCSNAH), EC 3.5.4.1
   5-Methylcytosine + H2O + H+ -> Ammonium + Thymine  (cytosol)
   Genes: NBO_24g0007-t26_1-p1

5. NTP8, EC 3.6.1.39
   DUTP + H2O -> DUDP + H+ + Phosphate  (cytosol)
   Genes: NBO_360g0008-t26_1-p1

6. CTP synthase  NH3 (CTPS1), EC 6.3.4.2
   ATP + Ammonium + UTP -> ADP + CTP + 2 H+ + Phosphate  (cytosol)
   Genes: NBO_20g0003-t26_1-p1

7. NTP6, EC 3.6.1.15
   DCTP + H2O -> DCDP + H+ + Phosphate  (cytosol)
   Genes: NBO_360g0008-t26_1-p1

Genes: NBO_14g0009-t26_1-p1, NBO_38g0031-t26_1-p1, NBO_360g0008-t26_1-p1, NBO_24g0007-t26_1-p1, NBO_20g0003-t26_1-p1